AGORA2 Escherichia coli 2845350: Butanoate metabolism
Organism: Escherichia coli 2845350
9 reactions and 10 genes.

1. (S)-3-Hydroxybutanoyl-coa[c] 3-epimerase, EC 5.1.2.3
   (S)-3-hydroxybutanoyl-CoA(4-) <=> (R)-3-hydroxybutanoyl-CoA(4-)  (cytosol)
   Genes: (EC2845350_RS14150 or EC2845350_RS22350) or (EC2845350_RS14150 or EC2845350_RS22350)

2. Acetyl-CoA:acetoacetyl-CoA transferase, reversible, EC 2.8.3.8
   Acetoacetyl-CoA + Acetate <=> Acetoacetate + Acetyl-CoA  (cytosol)
   Genes: (EC2845350_RS13540 or EC2845350_RS10500) and (EC2845350_RS10500 or EC2845350_RS13545)

3. (R)-3-Hydroxybutanoate:NAD+ oxidoreductase, EC 1.1.1.30
   (R)-3-hydroxybutyrate + NAD+ <=> Acetoacetate + H+ + NADH  (cytosol)
   Genes: EC2845350_RS16045

4. Acetyl-CoA:butyrate-CoA transferase, reversible, EC 2.8.3.8
   Acetate + Butanoyl-CoA <=> Acetyl-CoA + Butyrate  (cytosol)
   Genes: (EC2845350_RS13545 or EC2845350_RS10500) and (EC2845350_RS10500 or EC2845350_RS13540)

5. glutaryl-CoA dehydrogenase, EC 1.3.8.6
   FAD + glutaryl-CoA(5-) + H+ => crotonoyl-CoA(4-) + CO2 + FADH2  (cytosol)

6. acyl-CoA dehydrogenase (butanoyl-CoA), EC 1.3.8.1
   crotonoyl-CoA(4-) + H+ + NADH <=> Butanoyl-CoA + NAD+  (cytosol)
   Genes: EC2845350_RS01970

7. malate decarboxylating oxidoreductase (decarboxylating), EC 1.1.1.83
   D-Malate + NAD+ => CO2 + NADH + Pyruvate  (cytosol)
   Genes: EC2845350_RS11070 and EC2845350_RS11070

8. succinate-semialdehyde dehydrogenase (NAD), reversible, EC 1.2.1.16, 1.2.1.24
   H2O + NAD+ + Succinic semialdehyde <=> 2 H+ + NADH + Succinate  (cytosol)
   Genes: EC2845350_RS09795

9. succinate-semialdehyde dehydrogenase (NADP), reversible, EC 1.2.1.16
   H2O + NADP+ + Succinic semialdehyde <=> 2 H+ + NADPH + Succinate  (cytosol)
   Genes: EC2845350_RS15660